Cardiolipin Biosynthesis CL(16:0/22:5(7Z,10Z,13Z,16Z,19Z)/18:0/18:0) (SMP0027406, PW028283)

Organism: Homo sapiens
Category: Metabolic

Summary
Cardiolipin (CL) is an important component of the inner mitochondrial membrane where it constitutes about 20% of the total lipid composition. It is essential for the optimal function of numerous enzymes that are involved in mitochondrial energy metabolism. (Wikipedia) Cardiolipin biosynthesis occurs mainly in the mitochondria, but there also exists an alternative synthesis route for CDP-diacylglycerol that takes place in the endoplasmic reticulum. This second route may supplement this pathway. All membrane-localized enzymes are coloured dark green in the image. First, dihydroxyacetone phosphate (or glycerone phosphate) from glycolysis is used by the cytosolic enzyme glycerol-3-phosphate dehydrogenase [NAD(+)] to synthesize sn-glycerol 3-phosphate. Second, the mitochondrial outer membrane enzyme glycerol-3-phosphate acyltransferase esterifies an acyl-group to the sn-1 position of sn-glycerol 3-phosphate to form 1-acyl-sn-glycerol 3-phosphate (lysophosphatidic acid or LPA). Third, the enzyme 1-acyl-sn-glycerol-3-phosphate acyltransferase converts LPA into phosphatidic acid (PA or 1,2-diacyl-sn-glycerol 3-phosphate) by esterifying an acyl-group to the sn-2 position of the glycerol backbone. PA is then transferred to the inner mitochondrial membrane to continue cardiolipin synthesis. Fourth, magnesium-dependent phosphatidate cytidylyltransferase catalyzes the conversion of PA into CDP-diacylglycerol. Fifth, CDP-diacylglycerol--glycerol-3-phosphate 3-phosphatidyltransferase synthesizes phosphatidylglycerophosphate (PGP). Sixth, phosphatidylglycerophosphatase and protein-tyrosine phosphatase dephosphorylates PGP to form phosphatidylglycerol (PG). Last, cardiolipin synthase catalyzes the synthesis of cardiolipin by transferring a phosphatidyl group from a second CDP-diacylglycerol to PG. It requires a divalent metal cation cofactor.

Reactions and transport
1. NADH + Dihydroxyacetone phosphate + Hydrogen Ion => NAD + Glycerol 3-phosphate; catalyst: Glycerol-3-phosphate dehydrogenase [NAD(+)], cytoplasmic (GPD1)
2. Palmityl-CoA + Glycerol 3-phosphate => Coenzyme A + LPA(16:0/0:0); catalyst: Glycerol-3-phosphate acyltransferase 1, mitochondrial (GPAM)
3. Clupanodonoyl-CoA + LPA(16:0/0:0) => Coenzyme A + PA(16:0/22:5(7Z,10Z,13Z,16Z,19Z)); catalyst: 1-acyl-sn-glycerol-3-phosphate acyltransferase epsilon (AGPAT5)
4. PA(16:0/22:5(7Z,10Z,13Z,16Z,19Z)) + Cytidine triphosphate => CDP-DG(16:0/22:5(7Z,10Z,13Z,16Z,19Z)) + Pyrophosphate; catalyst: Phosphatidate cytidylyltransferase 2 (CDS2); EC 2.7.7.41
5. CDP-DG(16:0/22:5(7Z,10Z,13Z,16Z,19Z)) + Glycerol 3-phosphate => Cytidine monophosphate + PGP(16:0/22:5(7Z,10Z,13Z,16Z,19Z)); catalyst: CDP-diacylglycerol--glycerol-3-phosphate 3-phosphatidyltransferase, mitochondrial (PGS1); EC 2.7.8.5
6. Water + PGP(16:0/22:5(7Z,10Z,13Z,16Z,19Z)) => PG(16:0/22:5(7Z,10Z,13Z,16Z,19Z)) + Phosphate; catalyst: Phosphatidylglycerophosphatase and protein-tyrosine phosphatase 1 (PTPMT1)
7. PG(16:0/22:5(7Z,10Z,13Z,16Z,19Z)) + CDP-DG(18:0/18:0) => Cytidine monophosphate + CL(16:0/22:5(7Z,10Z,13Z,16Z,19Z)/18:0/18:0); catalyst: Cardiolipin synthase (CRLS1)

Linked pathways
Glycolysis via Dihydroxyacetone phosphate

Proteins
Phosphatidate cytidylyltransferase 2 (CDS2, O95674); Cardiolipin synthase (CRLS1, Q9UJA2); CDP-diacylglycerol--glycerol-3-phosphate 3-phosphatidyltransferase, mitochondrial (PGS1, Q32NB8); Glycerol-3-phosphate acyltransferase 1, mitochondrial (GPAM, Q9HCL2); Glycerol-3-phosphate dehydrogenase [NAD(+)], cytoplasmic (GPD1, P21695); Phosphatidylglycerophosphatase and protein-tyrosine phosphatase 1 (PTPMT1, Q8WUK0); 1-acyl-sn-glycerol-3-phosphate acyltransferase epsilon (AGPAT5, Q9NUQ2)

Metabolites
CDP-DG(16:0/22:5(7Z,10Z,13Z,16Z,19Z)); CDP-DG(18:0/18:0); CL(16:0/22:5(7Z,10Z,13Z,16Z,19Z)/18:0/18:0); Clupanodonoyl-CoA; Coenzyme A; Cytidine monophosphate; Cytidine triphosphate; Dihydroxyacetone phosphate; Glycerol 3-phosphate; Hydrogen Ion; LPA(16:0/0:0); NAD; NADH; PA(16:0/22:5(7Z,10Z,13Z,16Z,19Z)); PG(16:0/22:5(7Z,10Z,13Z,16Z,19Z)); PGP(16:0/22:5(7Z,10Z,13Z,16Z,19Z)); Palmityl-CoA; Phosphate; Pyrophosphate; Water

References
PMID 16678169, PMID 21173190, PMID 22409430, PMID 18238778, PMID 16460752, PMID 24549054, PMID 7772607, PMID 14702039, PMID 17974005